Membrane Lipid Metabolism in an organism or community that the file does not name
Subsystem of ML_bin_5_pep (JianfengLiu1/Biohydrogen_GEMs_iMeta), a genome-scale metabolic model of an organism or community that the file does not name. It holds 4 reactions and 5 genes.
The model file names no subsystems; reactions are grouped by the subsystem or pathway that their identifiers have in BiGG, VMH, KEGG or MetaCyc, so a group may be only a fragment of its pathway.

reaction | equation | compartment | EC | gene rule | PMID
Acetyl-CoA carboxylase | Acetyl-CoA + ATP + Bicarbonate → ADP + H+ + Malonyl CoA + Phosphate | cytosol | 6.4.1.2 | ML_bin_5_GM002090 or ML_bin_5_GM002093 or (ML_bin_5_GM000217 and ML_bin_5_GM002090) or (ML_bin_5_GM000217 and ML_bin_5_GM002093) or (ML_bin_5_GM000217 and ML_bin_5_GM002090 and ML_bin_5_GM002093) | -
3-cis-2-trans-enoyl-CoA isomerase | Hexadecenoyl-CoA (n-C16:1CoA) ⇌ Trans-Hexadec-2-enoyl-CoA | cytosol | 5.3.3.8 | - | -
Acyl-CoA dehydrogenase (butanoyl-CoA) | Butanoyl-CoA + FAD → Crotonoyl-CoA + FADH2 | cytosol | 1.3.3.6, 1.3.8.1, 1.3.8.7, 1.3.99.-, 1.3.99.3 | - | -
Acyl-CoA dehydrogenase (butanoyl-CoA) | Crotonoyl-CoA + FADH2 → Butanoyl-CoA + FAD | cytosol | - | ML_bin_5_GM000548 or ML_bin_5_GM001940 | -